Purine catabolism in Staphylococcus epidermidis NIHLM095
Subsystem of AGORA2 Staphylococcus epidermidis NIHLM095, a genome-scale metabolic model of Staphylococcus epidermidis NIHLM095, version 2.01. It holds 13 reactions and 15 genes.

1. 5aizc decarboxylase (5AIZCDC), EC 4.1.1.21
   5-amino-1-(5-phospho-D-ribosyl)imidazole-4-carboxylate + proton → 5-amino-1-(5-phospho-D-ribosyl)imidazole + Carbon dioxide  (cytosol)
   Genes: (HMPREF9995_RS01340 and HMPREF9995_RS01335) or HMPREF9995_RS01335 or HMPREF9995_RS01340

2. 5-Hydroxyisourate amidohydrolase (5HISAH)
   5-Hydroxyisourate + Water ⇌ 5-Hydroxy-2-oxo-4-ureido-2,5-dihydro-1H-imidazole-5-carboxylate + proton  (cytosol)
   Genes: EQW00_RS08235 or HMPREF9995_RS05645

3. adenosine hydrolase (ADNUC), EC 3.2.2.8
   Adenosine + Water → Adenine + D-ribose  (cytosol)
   Genes: HMPREF9995_RS01375

4. Purine-Nucleoside Phosphorylase (Deoxyadenosine) (PUNP2), EC 2.4.2.1
   2-deoxyadenosine + hydrogenphosphate ⇌ 2-Deoxy-D-ribose 1-phosphate + Adenine  (cytosol)
   Genes: HMPREF9995_RS10935 or deoD

5. Purine-Nucleoside Phosphorylase (Deoxyguanosine) (PUNP4), EC 2.4.2.1, 2.4.2.4
   Deoxyguanosine + hydrogenphosphate ⇌ 2-Deoxy-D-ribose 1-phosphate + Guanine  (cytosol)
   Genes: HMPREF9995_RS10935 or deoD

6. Purine-Nucleoside Phosphorylase (Deoxyinosine) (PUNP6), EC 2.4.2.1, 2.4.2.4
   Deoxyinosine + hydrogenphosphate ⇌ 2-Deoxy-D-ribose 1-phosphate + Hypoxanthine  (cytosol)
   Genes: HMPREF9995_RS10935 or deoD

7. Purine-Nucleoside Phosphorylase (Inosine) (PUNP5), EC 2.4.2.1, 2.4.2.15
   Inosine + hydrogenphosphate ⇌ Hypoxanthine + alpha-D-Ribose 1-phosphate  (cytosol)
   Genes: HMPREF9995_RS10935 or deoD

8. Purine nucleoside:orthophosphate ribosyltransferase (PNSDOPRT)
   Nebularine + hydrogenphosphate ⇌ Purine + alpha-D-Ribose 1-phosphate  (cytosol)
   Genes: deoD

9. Purine-Nucleoside Phosphorylase (Guanosine) (PUNP3), EC 2.4.2.1, 2.4.2.15
   Guanosine + hydrogenphosphate ⇌ Guanine + alpha-D-Ribose 1-phosphate  (cytosol)
   Genes: HMPREF9995_RS10935 or deoD

10. Urate-3-ribonucleoside:orthophosphate D-ribosyltransferase (URNRT)
   hydrogenphosphate + Urate-3-ribonucleoside ⇌ alpha-D-Ribose 1-phosphate + Urate  (cytosol)
   Genes: WP_002494228.1 or HMPREF9995_RS10925

11. Allantoate amidinohydrolase (ALLTAH), EC 3.5.3.4
   allantoate + Water ⇌ (-)-Ureidoglycolate + Urea  (cytosol)
   Genes: WP_002477121.1

12. xanthine phosphoribosyltransferase (XPPT), EC 2.4.2.22, 2.4.2.8
   5-Phospho-alpha-D-ribose 1-diphosphate + Xanthine → Diphosphate + Xanthosine 5-phosphate  (cytosol)
   Genes: 979199.3.1395.peg

13. Xanthine phosphoribosyltransferase, reversible (XPPTr), EC 2.4.2.22, 2.4.2.8
   Diphosphate + Xanthosine 5-phosphate ⇌ 5-Phospho-alpha-D-ribose 1-diphosphate + Xanthine  (cytosol)
   Genes: (hpt or HMPREF9995_RS11490) or (HMPREF9995_RS06900 or xpt)